One subsystem of P2_B6 (Mvgnu/glyclact), a genome-scale metabolic model of an organism or community that the file does not name: 4 reactions and 8 genes.
The model file names no subsystems; reactions are grouped by the subsystem or pathway that their identifiers have in BiGG, VMH, KEGG or MetaCyc, so a group may be only a fragment of its pathway.

1. Glutamine synthetase, EC 6.3.1.2
   ATP + L-Glutamate + Ammonium -> ADP + L-Glutamine + H+ + Phosphate  (cytosol)
   Genes: PPNIJLAK_00909 or PPNIJLAK_02852 or PPNIJLAK_03103 or PPNIJLAK_03105

2. Glutamate synthase  NADH2, EC 1.4.1.14
   2-Oxoglutarate + L-Glutamine + H+ + NADH -> 2 L-Glutamate + NAD+  (cytosol)
   Genes: PPNIJLAK_00339

3. Glutamate dehydrogenase (NADP), EC 1.4.1.13, 1.4.1.3, 1.4.1.4
   L-Glutamate + H2O + NADP+ <-> 2-Oxoglutarate + H+ + NADPH + Ammonium  (cytosol)
   Genes: PPNIJLAK_00339 or PPNIJLAK_02331

4. Glutamate synthase (NADPH), EC 1.4.1.13
   2-Oxoglutarate + L-Glutamine + H+ + NADPH -> 2 L-Glutamate + NADP+  (cytosol)
   Genes: PPNIJLAK_00339 or (PPNIJLAK_02984 and PPNIJLAK_02985)

Subsystem: Glutamate metabolism